Generated by homology with MetaCyc database (JunGeng/Microbiota-D3): L-ascorbate degradation I (bacterial, anaerobic)
Organism: Granulicatella elegans ATCC 700633
4 reactions and 4 genes.

- L-ascorbate 6-phosphate + H2O => 3-keto-L-gulonate 6-phosphate in the system. L-ascorbate-6-phosphate lactonase, encoded by WP_006702638.1.
- 3-keto-L-gulonate 6-phosphate + H+ => CO2 + L-xylulose 5-phosphate in the system. 3-keto-L-gulonate-6-phosphate decarboxylase (EC 4.1.1.85), encoded by WP_006702637.1.
- L-xylulose 5-phosphate => L-ribulose 5-phosphate in the system. L-ribulose-5-phosphate 3-epimerase (EC 5.1.3.22), encoded by WP_006702643.1.
- L-ribulose 5-phosphate <=> D-xylulose 5-phosphate in the system. L-ribulose-5-phosphate 4-epimerase (EC 5.1.3.4), encoded by WP_006702642.1.